Path2Models BMID000000140728: Pentose and glucuronate interconversions
Organism: Shewanella sp. (strain W3-18-1)
8 reactions and 11 genes.
The model assigns no subsystems; reactions are grouped by the KEGG pathway of their KEGG reaction, so a group may be only a fragment of its pathway. Arrows are two-way because the pipeline did not curate directions.

- D-xylulose 5-phosphate(2-) ⇌ D-ribulose 5-phosphate(2-) in the intracellular. D-Ribulose-5-phosphate 3-epimerase (EC 5.1.3.1), encoded by Sputw3181_3842 or MetaCyc_GCOY_3958_MONOMER. KEGG R01529.
- H(+) + D-ribulose 5-phosphate(2-) + ADP ⇌ ATP + D-Ribulose in the intracellular. ATP:D-ribulose 5-phosphotransferase (EC 2.7.1.16, 2.7.1.47), encoded by Sputw3181_1944. KEGG R01526.
- L-arabinopyranose ⇌ L-Ribulose in the intracellular. L-Arabinose aldose-ketose-isomerase (EC 5.3.1.4), encoded by Sputw3181_1946. KEGG R01761.
- H(+) + ADP + L-ribulose 5-phosphate(2-) ⇌ L-Ribulose + ATP in the intracellular. ATP:L-ribulose 5-phosphotransferase (EC 2.7.1.16), encoded by Sputw3181_1944. KEGG R02439.
- D-xylulose 5-phosphate(2-) ⇌ L-ribulose 5-phosphate(2-) in the intracellular. L-ribulose-5-phosphate 4-epimerase (EC 5.1.3.4), encoded by Sputw3181_1945 or MetaCyc_GCOY_2008_MONOMER. KEGG R05850.
- H(+) + diphosphate(3-) + UDP-D-glucose(2-) ⇌ H(+) + UTP (3-) + alpha-D-glucose 1-phosphate(2-) in the intracellular. UTP:alpha-D-glucose-1-phosphate uridylyltransferase (EC 2.7.7.9), encoded by Sputw3181_2716 or MetaCyc_GCOY_2814_MONOMER. KEGG R00289.
- H2O + UDP-D-glucose(2-) + 2 NAD(+) ⇌ 3 H(+) + 2 NADH(2-) + UDP-alpha-D-glucuronate(3-) in the intracellular. UDP-glucose:NAD+ 6-oxidoreductase (EC 1.1.1.22), encoded by Sputw3181_0063 or MetaCyc_GCOY_66_MONOMER. KEGG R00286.
- H2O + NADP(+) + 2,5-dioxopentanoate ⇌ 2 H(+) + 2-oxoglutarate + NADPH in the intracellular. 2,5-dioxopentanoate:NADP+ 5-oxidoreductase (EC 1.2.1.-, 1.2.1.26, 1.2.1.3), encoded by Sputw3181_0214. KEGG R00264.

Genes: Sputw3181_3842, MetaCyc_GCOY_3958_MONOMER, Sputw3181_1946, Sputw3181_1944, Sputw3181_1945, MetaCyc_GCOY_2008_MONOMER, Sputw3181_2716, MetaCyc_GCOY_2814_MONOMER, Sputw3181_0063, MetaCyc_GCOY_66_MONOMER, Sputw3181_0214